SRR9220534.asm1 (Gibbons-Lab/2021_microbiome_course_data): Lipids
Organism: an organism or community that the file does not name
7 reactions and 11 genes.
The model file names no subsystems; reactions are grouped by the subsystem or pathway that their identifiers have in BiGG, VMH, KEGG or MetaCyc, so a group may be only a fragment of its pathway.

- Acetyl-CoA + Decanoyl CoA <-> 3-Oxododecanoyl-CoA + CoA in the cytosol. Acetyl CoA C acyltransferase  decanoyl CoA (EC 2.3.1.16), encoded by k141_52_6. Rhea 31183, 31184; KEGG R04742; MetaNetX MNXR95200.
- Acetyl-CoA + Dodecanoyl CoA n C120CoA <-> 3-Oxotetradecanoyl-CoA + CoA in the cytosol. Acetyl CoA C acyltransferase  dodecanoyl CoA, encoded by k141_52_6. MetaNetX MNXR95202.
- Decanoyl CoA + NAD+ <-> Trans-Dec-2-enoyl-CoA + H+ + NADH in the cytosol. Acyl CoA dehydrogenase  decanoyl CoA (EC 1.3.99.3), encoded by k141_75_158. MetaNetX MNXR95312.
- Dodecanoyl CoA n C120CoA + NAD+ <-> H+ + NADH + Trans Dodec 2 enoyl CoA in the cytosol. Acyl CoA dehydrogenase  dodecanoyl CoA, encoded by k141_75_158. MetaNetX MNXR95314.
- (S)-3-Hydroxydodecanoyl-CoA <-> H2O + Trans Dodec 2 enoyl CoA in the cytosol. 3 hydroxyacyl CoA dehydratase  3 hydroxydodecanoyl CoA (EC 4.2.1.17, 4.2.1.74), encoded by k141_108_278. Rhea 31075, 31076; KEGG R04170; MetaNetX MNXR97890.
- NAD+ + Palmitoyl-CoA (n-C16:0CoA) <-> H+ + Trans-Hexadec-2-enoyl-CoA + NADH in the cytosol. Acyl-CoA dehydrogenase (hexadecanoyl-CoA), encoded by k141_51_32 or k141_75_158. Rhea 46072, 46073; MetaNetX MNXR95316.
- Acetyl-CoA + 17 H+ + 6 Malonyl CoA + 12 NADPH -> 6 CO2 + 7 CoA + 5 H2O + 12 NADP+ + Tetradecanoate (n-C14:0) in the cytosol. B-ketoacyl synthetase (n-C14:0) (EC 2.3.1.41), encoded by (k141_102_65 and k141_102_66 and k141_102_67 and k141_102_69 and k141_20_126) or (k141_102_65 and k141_102_66 and k141_102_67 and k141_102_69 and k141_37_351 and k141_75_22). MetaNetX MNXR100917.